Pseudomonas_putida_KT2440_SEED_model (auz107/DS_Lab): Propanoate metabolism
Organism: Pseudomonas putida KT2440
4 reactions and 4 genes.
The model file names no subsystems; reactions are grouped by the subsystem or pathway that their identifiers have in BiGG, VMH, KEGG or MetaCyc, so a group may be only a fragment of its pathway.

1. (2S,3R)-3-Hydroxybutane-1,2,3-tricarboxylate pyruvate-lyase, EC 4.1.3.30
   Methylisocitrate <=> Pyruvate + Succinate  (cytosol)
   Genes: peg.2313

2. 2-Methylcitrate oxaloacetate-lyase, EC 4.1.3.31
   H2O + Oxaloacetate + Propionyl-CoA => CoA + H+ + 2-Methylcitrate  (cytosol)
   Genes: peg.2314

3. 2-Hydroxybutane-1,2,3-tricarboxylate hydro-lyase, EC 4.2.1.79
   2-Methylcitrate <=> H2O + cis-2-Methylaconitate  (cytosol)
   Genes: peg.2317

4. (2S,3R)-3-Hydroxybutane-1,2,3-tricarboxylate hydro-lyase, EC 4.2.1.99
   Methylisocitrate <=> H2O + cis-2-Methylaconitate  (cytosol)
   Genes: peg.2315